bin18_SPAdes_re-assembly_contigs.fa_assembly.RAST.mdl (vicru93/Community-scale-metabolic-modelling-in-AD): Sulfur metabolism
Organism: an organism or community that the file does not name
4 reactions and 3 genes.
The model file names no subsystems; reactions are grouped by the subsystem or pathway that their identifiers have in BiGG, VMH, KEGG or MetaCyc, so a group may be only a fragment of its pathway.

1. AMP,sulfite:acceptor oxidoreductase (adenosine-5'-phosphosulfate-forming) (rxn11934_c0), EC 1.8.99.2
   APS + FADH2 -> FAD + AMP + 2 H+ + Sulfite  (cytosol)
   Genes: bin18_SPAdes_re-assembly_contigs.fa_assembly.RAST.CDS.1184_mRNA and bin18_SPAdes_re-assembly_contigs.fa_assembly.RAST.CDS.1184

2. adenosine 3',5'-bisphosphate,sulfite:oxidized-thioredoxin oxidoreductase (3'-phosphoadenosine-5'-phosphosulfate -forming) (rxn05239_c0), EC 1.8.4.8
   3-phosphoadenylylsulfate + trdrd -> Adenosine 3-5-bisphosphate + H+ + Sulfite + trdox  (cytosol)
   Genes: bin18_SPAdes_re-assembly_contigs.fa_assembly.RAST.CDS.794

3. L-homocysteine hydrogen-sulfide-lyase (deaminating; 2-oxobutanoate-forming) (rxn00949_c0), EC 4.4.1.2
   H2O + Homocysteine -> NH3 + H+ + 2-Oxobutyrate + H2S  (cytosol)

4. Adenylylsulfate sulfohydrolase (rxn00381_c0), EC 3.6.2.1
   H2O + APS -> AMP + Sulfate + 2 H+  (cytosol)